poly(ribitol phosphate) wall teichoic acid biosynthesis I (B. subtilis) in an organism or community that the file does not name
Subsystem of GCA_002959915.1 (dienerlab/2026_strain_course), a genome-scale metabolic model of an organism or community that the file does not name. It holds 5 reactions and 3 genes.

- H2O + ATP -> Phosphate + H+ + ADP in the cytosol. ATP phosphohydrolase (protein-secreting) (EC 7.1.2.2), encoded by PPDE01000003_1_160.
- H2O + UDP-N-acetylglucosamine -> UDP + N-Acetyl-D-mannosamine in the cytosol. UDP-N-acetyl-D-glucosamine 2-epimerase (EC 5.1.3.14), encoded by PPDE01000003_1_153.
- UDP-N-acetylglucosamine <-> UDP-N-acetyl-D-mannosamine in the cytosol. UDP-N-acetyl-D-glucosamine 2-epimerase (EC 5.1.3.14), encoded by PPDE01000003_1_153.
- H2O + UDP-N-acetyl-D-mannosamine -> UDP + N-Acetyl-D-mannosamine in the cytosol. N-acetyl-D-mannosamine N-acetylmannosaminohydrolase (EC 5.1.3.14), encoded by PPDE01000003_1_153.
- UDP-N-acetylglucosamine + Undecaprenylphosphate <-> UMP + Undecaprenyl diphospho N-acetyl-glucosamine in the cytosol. UDP-N-acetyl-D-glucosamine:undecaprenyl-phosphate N-acetyl-D-glucosamine phosphotransferase (EC 2.7.8.33), encoded by PPDE01000003_1_152.

Genes: PPDE01000003_1_160, PPDE01000003_1_153, PPDE01000003_1_152